AAA028G02 (joshamilton/Hamilton_acI_2017): Reactions with no subsystem (part 2 of 2)
Organism: an organism or community that the file does not name
187 reactions and 67 genes.

94. Glycerophosphodiester phosphodiesterase (Glycerophosphoglycerol), EC 3.1.4.46
   Glycerophosphoglycerol -> Glycerol-3-phosphate + Glycerol  (cytosol)
   Genes: AAA028G02_CDS_1938

95. Phosphatidylglycerol synthase (n-C16:0), EC 2.7.8.5
   Glycerol-3-phosphate + CDP-1,2-dihexadecanoylglycerol <-> CMP + Phosphatidylglycerophosphate dihexadecanoyl  (cytosol)
   Genes: AAA028G02_CDS_2107 or AAA028G02_CDS_2320 or AAA028G02_CDS_2237

96. Phosphatidylglycerol synthase (n-C14:1), EC 2.7.8.5
   Glycerol-3-phosphate + CDP-1,2-ditetradec-7-enoylglycerol <-> CMP + Phosphatidylglycerophosphate ditetradec-7-enoyl  (cytosol)
   Genes: AAA028G02_CDS_2107 or AAA028G02_CDS_2320 or AAA028G02_CDS_2237

97. Phosphatidylglycerol synthase (n-C16:1), EC 2.7.8.5
   Glycerol-3-phosphate + CDP-1,2-dihexadec-9-enoylglycerol <-> CMP + Phosphatidylglycerophosphate dihexadec-9-enoyl  (cytosol)
   Genes: AAA028G02_CDS_2107 or AAA028G02_CDS_2320 or AAA028G02_CDS_2237

98. 2-Acetolactate methylmutase, EC 5.4.99.3
   ALCTT <-> 2-Oxo-3-hydroxyisovalerate  (cytosol)
   Genes: AAA028G02_CDS_2062

99. PPTT, EC 2.5.1.-, 2.5.1.33
   Isopentenyldiphosphate + pendp -> all-trans-Hexaprenyl diphosphate  (cytosol)
   Genes: AAA028G02_CDS_1576

100. trans-hexaprenyltranstransferase, EC 2.5.1.-, 2.5.1.30
   Isopentenyldiphosphate + all-trans-Hexaprenyl diphosphate -> all-trans-Heptaprenyl diphosphate  (cytosol)
   Genes: AAA028G02_CDS_1576

101. rxn12008, EC 2.5.1.-
   Isopentenyldiphosphate + all-trans-Heptaprenyl diphosphate -> Farnesylfarnesylgeraniol  (cytosol)
   Genes: AAA028G02_CDS_1576

102. (E)-octaprenyl-diphosphate:isopentenyl-diphosphate, EC 2.5.1.-, 2.5.1.84, 2.5.1.85
   Isopentenyldiphosphate + Farnesylfarnesylgeraniol -> Solanesyl diphosphate  (cytosol)
   Genes: AAA028G02_CDS_1576

103. palmitoyl-1-acylglycerol-3-phosphate O-acyltransferase, EC 2.3.1.51
   Palmitoyl-CoA + 1-hexadecanoyl-sn-glycerol 3-phosphate -> 1,2-dihexadecanoyl-sn-glycerol 3-phosphate  (cytosol)
   Genes: AAA028G02_CDS_2118 or AAA028G02_CDS_2177 or AAA028G02_CDS_2194

104. CDP-diacylglycerol synthetase (n-C16:0), EC 2.7.7.41
   CTP + 1,2-dihexadecanoyl-sn-glycerol 3-phosphate <-> CDP-1,2-dihexadecanoylglycerol  (cytosol)
   Genes: AAA028G02_CDS_2073

105. isohexadecanoyl-lipoteichoic acid synthesis (n=24), linked, N-acetylglucosamine substituted, EC 2.7.8.-
   24 UDP-N-acetylglucosamine + Isohexadecanoyllipoteichoic acid (n=24), linked, unsubstituted <-> 24 UDP + Isohexadecanoyllipoteichoic acid (n=24), linked, N-acetyl-D-glucosamine  (cytosol)
   Genes: AAA028G02_CDS_2020

106. stearoyl-lipoteichoic acid synthesis (n=24), linked, N-acetylglucosamine substituted, EC 2.7.8.-
   24 UDP-N-acetylglucosamine + Stearoyllipoteichoic acid (n=24), linked, unsubstituted <-> 24 UDP + Stearoyllipoteichoic acid (n=24), linked, N-acetyl-D-glucosamine  (cytosol)
   Genes: AAA028G02_CDS_2020

107. FACOAL160(ISO), EC 6.2.1.3
   fa6 -> fa6coa  (cytosol)
   Genes: AAA028G02_CDS_2173 or AAA028G02_CDS_1777

108. 7-methyl-trans-oct-2-enoyl-ACP:NAD+ oxidoreductase (A-specific), EC 1.3.1.0
   7-methyl-trans-oct-2-enoyl-ACP -> 7-methyl-octanoyl-ACP  (cytosol)
   Genes: AAA028G02_CDS_2353

109. 7-methyl-octanoyl-ACP:malonyl-[acyl-carrier-protein] C-acyltransferase (decarboxylating), EC 2.3.1.0
   Malonyl-acyl-carrierprotein- + 7-methyl-octanoyl-ACP -> ACP + 9-methyl-3-oxo-decanoyl-ACP  (cytosol)
   Genes: AAA028G02_CDS_1478 and unknown gene

110. 9-methyl-3-oxo-decanoyl-ACP:NADP+ oxidoreductase, EC 1.1.1.0
   9-methyl-3-oxo-decanoyl-ACP <-> 9-methyl-3-hydroxy-decanoyl-ACP  (cytosol)
   Genes: AAA028G02_CDS_2354 or AAA028G02_CDS_1776 or AAA028G02_CDS_1824 or AAA028G02_CDS_1678 or AAA028G02_CDS_1992 or AAA028G02_CDS_1421

111. 15-methyl-trans-hexa-dec-2-enoyl-ACP:NAD+ oxidoreductase (A-specific), EC 1.3.1.0
   15-methyl-trans-hexa-dec-2-enoyl-ACP -> 15-methyl-hexa-decanoyl-ACP  (cytosol)
   Genes: AAA028G02_CDS_2353

112. Dihydrolipoamide:NAD+ oxidoreductase, EC 1.8.1.4
   Dihydrolipoamide <-> Lipoamide  (cytosol)
   Genes: AAA028G02_CDS_2202

113. 4-methyl-trans-hex-2-enoyl-ACP:NAD+ oxidoreductase (A-specific), EC 1.3.1.0
   4-methyl-trans-hex-2-enoyl-ACP -> 4-methyl-hexanoyl-ACP  (cytosol)
   Genes: AAA028G02_CDS_2353

114. 4-methyl-hexanoyl-ACP:malonyl-[acyl-carrier-protein] C-acyltransferase (decarboxylating), EC 2.3.1.0
   Malonyl-acyl-carrierprotein- + 4-methyl-hexanoyl-ACP -> ACP + 6-methyl-3-oxo-octanoyl-ACP  (cytosol)
   Genes: AAA028G02_CDS_1478 and unknown gene

115. 6-methyl-3-oxo-octanoyl-ACP:NADP+ oxidoreductase, EC 1.1.1.0
   6-methyl-3-oxo-octanoyl-ACP <-> 6-methyl-3-hydroxy-octanoyl-ACP  (cytosol)
   Genes: AAA028G02_CDS_2354 or AAA028G02_CDS_1776 or AAA028G02_CDS_1824 or AAA028G02_CDS_1678 or AAA028G02_CDS_1992 or AAA028G02_CDS_1421

116. 1-hexadecanoyl-sn-glycerol 3-phosphate O-acyltransferase (n-C16:0), EC 2.3.1.51
   Palmitoyl-ACP + 1-hexadecanoyl-sn-glycerol 3-phosphate -> ACP + 1,2-dihexadecanoyl-sn-glycerol 3-phosphate  (cytosol)
   Genes: AAA028G02_CDS_2118 or AAA028G02_CDS_2177 or AAA028G02_CDS_2194

117. 12-methyl-trans-tridec-2-enoyl-ACP:NAD+ oxidoreductase (A-specific), EC 1.3.1.0
   12-methyl-trans-tridec-2-enoyl-ACP -> 12-methyl-tridecanoyl-ACP  (cytosol)
   Genes: AAA028G02_CDS_2353

118. 12-methyl-tridecanoyl-ACP:malonyl-[acyl-carrier-protein] C-acyltransferase (decarboxylating), EC 2.3.1.0
   Malonyl-acyl-carrierprotein- + 12-methyl-tridecanoyl-ACP -> ACP + 14-methyl-3-oxo-pentadecanoyl-ACP  (cytosol)
   Genes: AAA028G02_CDS_1478 and unknown gene

119. 14-methyl-3-oxo-pentadecanoyl-ACP:NADP+ oxidoreductase, EC 1.1.1.0
   14-methyl-3-oxo-pentadecanoyl-ACP <-> 14-methyl-3-hydroxy-pentadecanoyl-ACP  (cytosol)
   Genes: AAA028G02_CDS_2354 or AAA028G02_CDS_1776 or AAA028G02_CDS_1824 or AAA028G02_CDS_1678 or AAA028G02_CDS_1992 or AAA028G02_CDS_1421

120. FACOAL170(ISO), EC 6.2.1.3
   fa11 -> fa11coa  (cytosol)
   Genes: AAA028G02_CDS_2173 or AAA028G02_CDS_1777

121. citrate hydro-lyase, EC 4.2.1.3
   Citrate <-> Isocitrate  (cytosol)
   Genes: unknown genes and AAA028G02_CDS_2160

122. 9-methyl-trans-dec-2-enoyl-ACP:NAD+ oxidoreductase (A-specific), EC 1.3.1.0
   9-methyl-trans-dec-2-enoyl-ACP -> 9-methyl-decanoyl-ACP  (cytosol)
   Genes: AAA028G02_CDS_2353

123. 9-methyl-decanoyl-ACP:malonyl-[acyl-carrier-protein] C-acyltransferase (decarboxylating), EC 2.3.1.0
   Malonyl-acyl-carrierprotein- + 9-methyl-decanoyl-ACP -> ACP + 11-methyl-3-oxo-dodecanoyl-ACP  (cytosol)
   Genes: AAA028G02_CDS_1478 and unknown gene

124. 11-methyl-3-oxo-dodecanoyl-ACP:NADP+ oxidoreductase, EC 1.1.1.0
   11-methyl-3-oxo-dodecanoyl-ACP <-> 11-methyl-3-hydroxy-dodecanoyl-ACP  (cytosol)
   Genes: AAA028G02_CDS_2354 or AAA028G02_CDS_1776 or AAA028G02_CDS_1824 or AAA028G02_CDS_1678 or AAA028G02_CDS_1992 or AAA028G02_CDS_1421

125. L-Lactate dehydrogenase (ubiquinone), EC 1.1.2.3
   L-Lactate -> Pyruvate  (cytosol)
   Genes: AAA028G02_CDS_1556

126. 2-Acetolactate pyruvate-lyase (carboxylating), EC 2.2.1.6
   TPP + ALCTT <-> Pyruvate + 2-Hydroxyethyl-ThPP  (cytosol)
   Genes: AAA028G02_CDS_2060 and AAA028G02_CDS_2061

127. (S)-2-Aceto-2-hydroxybutanoate pyruvate-lyase (carboxylating), EC 2.2.1.6
   2-Oxobutyrate + 2-Hydroxyethyl-ThPP <-> TPP + 2-Aceto-2-hydroxybutanoate  (cytosol)
   Genes: AAA028G02_CDS_2060 and AAA028G02_CDS_2061

128. beta-glucosidase (methyl-alpha-D-glucoside), EC 3.2.1.21
   alpha-Methyl-D-glucoside <-> D-Glucose + Methanol  (cytosol)
   Genes: AAA028G02_CDS_1518 or AAA028G02_CDS_1417

129. beta-glucosidase, EC 3.2.1.21
   beta-Methylglucoside <-> D-Glucose + Methanol  (cytosol)
   Genes: AAA028G02_CDS_1518 or AAA028G02_CDS_1417

130. 4-methyl-trans-pent-2-enoyl-ACP:NAD+ oxidoreductase (A-specific), EC 1.3.1.0
   4-methyl-trans-pent-2-enoyl-ACP -> 4-methyl-pentanoyl-ACP  (cytosol)
   Genes: AAA028G02_CDS_2353

131. 4-methyl-pentanoyl-ACP:malonyl-[acyl-carrier-protein] C-acyltransferase (decarboxylating), EC 2.3.1.0
   Malonyl-acyl-carrierprotein- + 4-methyl-pentanoyl-ACP -> ACP + 6-methyl-3-oxo-heptanoyl-ACP  (cytosol)
   Genes: AAA028G02_CDS_1478 and unknown gene

132. 6-methyl-3-oxo-heptanoyl-ACP:NADP+ oxidoreductase, EC 1.1.1.0
   6-methyl-3-oxo-heptanoyl-ACP <-> 6-methyl-3-hydroxy-heptanoyl-ACP  (cytosol)
   Genes: AAA028G02_CDS_2354 or AAA028G02_CDS_1776 or AAA028G02_CDS_1824 or AAA028G02_CDS_1678 or AAA028G02_CDS_1992 or AAA028G02_CDS_1421

133. FACOAL140(ISO), EC 6.2.1.3
   fa1 -> fa1coa  (cytosol)
   Genes: AAA028G02_CDS_2173 or AAA028G02_CDS_1777

134. 6-methyl-trans-hept-2-enoyl-ACP:NAD+ oxidoreductase (A-specific), EC 1.3.1.0
   6-methyl-trans-hept-2-enoyl-ACP -> 6-methyl-heptanoyl-ACP  (cytosol)
   Genes: AAA028G02_CDS_2353

135. 6-methyl-heptanoyl-ACP:malonyl-[acyl-carrier-protein] C-acyltransferase (decarboxylating), EC 2.3.1.0
   Malonyl-acyl-carrierprotein- + 6-methyl-heptanoyl-ACP -> ACP + 8-methyl-3-oxo-nonanoyl-ACP  (cytosol)
   Genes: AAA028G02_CDS_1478 and unknown gene

136. 8-methyl-3-oxo-nonanoyl-ACP:NADP+ oxidoreductase, EC 1.1.1.0
   8-methyl-3-oxo-nonanoyl-ACP <-> 8-methyl-3-hydroxy-nonanoyl-ACP  (cytosol)
   Genes: AAA028G02_CDS_2354 or AAA028G02_CDS_1776 or AAA028G02_CDS_1824 or AAA028G02_CDS_1678 or AAA028G02_CDS_1992 or AAA028G02_CDS_1421

137. 8-methyl-trans-dec-2-enoyl-ACP:NAD+ oxidoreductase (A-specific), EC 1.3.1.0
   8-methyl-trans-dec-2-enoyl-ACP -> 8-methyl-decanoyl-ACP  (cytosol)
   Genes: AAA028G02_CDS_2353

138. 8-methyl-decanoyl-ACP:malonyl-[acyl-carrier-protein] C-acyltransferase (decarboxylating), EC 2.3.1.0
   Malonyl-acyl-carrierprotein- + 8-methyl-decanoyl-ACP -> ACP + 10-methyl-3-oxo-dodecanoyl-ACP  (cytosol)
   Genes: AAA028G02_CDS_1478 and unknown gene

139. 10-methyl-3-oxo-dodecanoyl-ACP:NADP+ oxidoreductase, EC 1.1.1.0
   10-methyl-3-oxo-dodecanoyl-ACP <-> 10-methyl-3-hydroxy-dodecanoyl-ACP  (cytosol)
   Genes: AAA028G02_CDS_2354 or AAA028G02_CDS_1776 or AAA028G02_CDS_1824 or AAA028G02_CDS_1678 or AAA028G02_CDS_1992 or AAA028G02_CDS_1421

140. MECDPDH
   2-C-methyl-D-erythritol2-4-cyclodiphosphate -> 1-Hydroxy-2-methyl-2-butenyl 4-diphosphate  (cytosol)
   Genes: AAA028G02_CDS_2083

141. FACOAL150(anteiso), EC 6.2.1.3
   fa4 -> fa4coa  (cytosol)
   Genes: AAA028G02_CDS_2173 or AAA028G02_CDS_1777

142. ATP:D-fructose 6-phosphotransferase, EC 2.7.1.1, 2.7.1.4
   D-Fructose <-> D-fructose-6-phosphate  (cytosol)
   Genes: AAA028G02_CDS_1876

143. palmitoyl-lipoteichoic acid synthesis (n=24), linked, N-acetylglucosamine substituted, EC 2.7.8.-
   24 UDP-N-acetylglucosamine + Palmitoyllipoteichoic acid (n=24), linked, unsubstituted <-> 24 UDP + Palmitoyllipoteichoic acid (n=24), linked, N-acetyl-D-glucosamine  (cytosol)
   Genes: AAA028G02_CDS_2020

144. 1-hexadec-7-enoyl-sn-glycerol 3-phosphate O-acyltransferase (n-C16:1), EC 2.3.1.51
   Hexadecenoyl-ACP + 1-hexadec-9-enoyl-sn-glycerol 3-phosphate -> ACP + 1,2-dihexadec-9-enoyl-sn-glycerol 3-phosphate  (cytosol)
   Genes: AAA028G02_CDS_2118 or AAA028G02_CDS_2177 or AAA028G02_CDS_2194

145. CDP-diacylglycerol synthetase (n-C16:1), EC 2.7.7.41
   CTP + 1,2-dihexadec-9-enoyl-sn-glycerol 3-phosphate <-> CDP-1,2-dihexadec-9-enoylglycerol  (cytosol)
   Genes: AAA028G02_CDS_2073

146. isotetradecanoyl-lipoteichoic acid synthesis (n=24), linked, N-acetylglucosamine substituted, EC 2.7.8.-
   24 UDP-N-acetylglucosamine + Isotetradecanoyllipoteichoic acid (n=24), linked, unsubstituted <-> 24 UDP + Isotetradecanoyllipoteichoic acid (n=24), linked, N-acetyl-D-glucosamine  (cytosol)
   Genes: AAA028G02_CDS_2020

147. 1L-myo-Inositol-1-phosphate lyase (isomerizing)
   Inositol 1-phosphate <-> D-glucose-6-phosphate  (cytosol)
   Genes: AAA028G02_CDS_2182

148. FACOAL170(anteiso), EC 6.2.1.3
   fa12 -> fa12coa  (cytosol)
   Genes: AAA028G02_CDS_2173 or AAA028G02_CDS_1777

149. 5-methyl-trans-hex-2-enoyl-ACP:NAD+ oxidoreductase (A-specific), EC 1.3.1.0
   5-methyl-trans-hex-2-enoyl-ACP -> 5-methyl-hexanoyl-ACP  (cytosol)
   Genes: AAA028G02_CDS_2353

150. 5-methyl-hexanoyl-ACP:malonyl-[acyl-carrier-protein] C-acyltransferase (decarboxylating), EC 2.3.1.0
   Malonyl-acyl-carrierprotein- + 5-methyl-hexanoyl-ACP -> ACP + 7-methyl-3-oxo-octanoyl-ACP  (cytosol)
   Genes: AAA028G02_CDS_1478 and unknown gene

151. 7-methyl-3-oxo-octanoyl-ACP:NADP+ oxidoreductase, EC 1.1.1.0
   7-methyl-3-oxo-octanoyl-ACP <-> 7-methyl-3-hydroxy-octanoyl-ACP  (cytosol)
   Genes: AAA028G02_CDS_2354 or AAA028G02_CDS_1776 or AAA028G02_CDS_1824 or AAA028G02_CDS_1678 or AAA028G02_CDS_1992 or AAA028G02_CDS_1421

152. 1-octadecanoyl-sn-glycerol 3-phosphate O-acyltransferase (n-C18:0), EC 2.3.1.51
   Octadecanoyl-ACP + 1-octadecanoyl-sn-glycerol 3-phosphate -> ACP + 1,2-dioctadecanoyl-sn-glycerol 3-phosphate  (cytosol)
   Genes: AAA028G02_CDS_2118 or AAA028G02_CDS_2177 or AAA028G02_CDS_2194

153. isoheptadecanoyl-lipoteichoic acid synthesis (n=24), linked, N-acetylglucosamine substituted, EC 2.7.8.-
   24 UDP-N-acetylglucosamine + Isoheptadecanoyllipoteichoic acid (n=24), linked, unsubstituted <-> 24 UDP + Isoheptadecanoyllipoteichoic acid (n=24), linked, N-acetyl-D-glucosamine  (cytosol)
   Genes: AAA028G02_CDS_2020

154. 11-methyl-trans-dodec-2-enoyl-ACP:NAD+ oxidoreductase (A-specific), EC 1.3.1.0
   11-methyl-trans-dodec-2-enoyl-ACP -> 11-methyl-dodecanoyl-ACP  (cytosol)
   Genes: AAA028G02_CDS_2353

155. 11-methyl-dodecanoyl-ACP:malonyl-[acyl-carrier-protein] C-acyltransferase (decarboxylating), EC 2.3.1.0
   Malonyl-acyl-carrierprotein- + 11-methyl-dodecanoyl-ACP -> ACP + 13-methyl-3-oxo-tetra-decanoyl-ACP  (cytosol)
   Genes: AAA028G02_CDS_1478 and unknown gene

156. 13-methyl-3-oxo-tetra-decanoyl-ACP:NADP+ oxidoreductase, EC 1.1.1.0
   13-methyl-3-oxo-tetra-decanoyl-ACP <-> 13-methyl-3-hydroxy-tetra-decanoyl-ACP  (cytosol)
   Genes: AAA028G02_CDS_2354 or AAA028G02_CDS_1776 or AAA028G02_CDS_1824 or AAA028G02_CDS_1678 or AAA028G02_CDS_1992 or AAA028G02_CDS_1421

157. Undecaprenyl-diphospho-N-acetylmuramoyl-(N-acetylglucosamine)-, EC 6.3.1.2
   Undecaprenyl-diphospho-N-acetylmuramoyl-(N-acetylglucosamine)-L-alanyl-D-glutamyl-L-lysyl-D-alanyl-D-alanine -> Undecaprenyl-diphospho-N-acetylmuramoyl-(N-acetylglucosamine)-L-alanyl-D-glutaminyl-L-lysyl-D-alanyl-D-alanine  (cytosol)
   Genes: AAA028G02_CDS_385 or AAA028G02_CDS_2191

158. aldehyde dehydrogenase (aminoacetaldehyde, NAD)
   Aminoacetaldehyde -> Glycine  (cytosol)
   Genes: AAA028G02_CDS_2496 or AAA028G02_CDS_2497

159. aminopeptidase
   gly-pro-L -> Glycine + L-Proline  (cytosol)
   Genes: AAA028G02_CDS_2637 or AAA028G02_CDS_2554 or AAA028G02_CDS_2203

160. aminopeptidase, EC 3.4.13.18
   Ala-Leu -> L-Alanine + L-Leucine  (cytosol)
   Genes: AAA028G02_CDS_2637 or AAA028G02_CDS_2554 or AAA028G02_CDS_2203

161. 8-methyl-trans-non-2-enoyl-ACP:NAD+ oxidoreductase (A-specific), EC 1.3.1.0
   8-methyl-trans-non-2-enoyl-ACP -> 8-methyl-nonanoyl-ACP  (cytosol)
   Genes: AAA028G02_CDS_2353

162. 8-methyl-nonanoyl-ACP:malonyl-[acyl-carrier-protein] C-acyltransferase (decarboxylating), EC 2.3.1.0
   Malonyl-acyl-carrierprotein- + 8-methyl-nonanoyl-ACP -> ACP + 10-methyl-3-oxo-undecanoyl-ACP  (cytosol)
   Genes: AAA028G02_CDS_1478 and unknown gene

163. 10-methyl-3-oxo-undecanoyl-ACP:NADP+ oxidoreductase, EC 1.1.1.0
   10-methyl-3-oxo-undecanoyl-ACP <-> 10-methyl-3-hydroxy-undecanoyl-ACP  (cytosol)
   Genes: AAA028G02_CDS_2354 or AAA028G02_CDS_1776 or AAA028G02_CDS_1824 or AAA028G02_CDS_1678 or AAA028G02_CDS_1992 or AAA028G02_CDS_1421

164. 14-methyl-trans-hexa-dec-2-enoyl-ACP:NAD+ oxidoreductase (A-specific), EC 1.3.1.0
   14-methyl-trans-hexa-dec-2-enoyl-ACP -> 14-methyl-hexa-decanoyl-ACP  (cytosol)
   Genes: AAA028G02_CDS_2353

165. 1-tetradec-7-enoyl-sn-glycerol 3-phosphate O-acyltransferase (n-C14:1), EC 2.3.1.51
   Tetradecenoyl-ACP + 1-tetradec-7-enoyl-sn-glycerol 3-phosphate -> ACP + 1,2-ditetradec-7-enoyl-sn-glycerol 3-phosphate  (cytosol)
   Genes: AAA028G02_CDS_2118 or AAA028G02_CDS_2177 or AAA028G02_CDS_2194

166. CDP-diacylglycerol synthetase (n-C14:1), EC 2.7.7.41
   CTP + 1,2-ditetradec-7-enoyl-sn-glycerol 3-phosphate <-> CDP-1,2-ditetradec-7-enoylglycerol  (cytosol)
   Genes: AAA028G02_CDS_2073

167. fatty-acid--CoA ligase (octadecenoate)
   octadecenoate -> Octadecenoyl-CoA  (cytosol)
   Genes: AAA028G02_CDS_2173 or AAA028G02_CDS_1777

168. anteisopentadecanoyl-lipoteichoic acid synthesis (n=24), linked, N-acetylglucosamine substituted, EC 2.7.8.-
   24 UDP-N-acetylglucosamine + Anteisopentadecanoyllipoteichoic acid (n=24), linked, unsubstituted <-> 24 UDP + Anteisopentadecanoyllipoteichoic acid (n=24), linked, N-acetyl-D-glucosamine  (cytosol)
   Genes: AAA028G02_CDS_2020

169. 14-methyl-trans-pentadec-2-enoyl-ACP:NAD+ oxidoreductase (A-specific), EC 1.3.1.0
   14-methyl-trans-pentadec-2-enoyl-ACP -> 14-methyl-pentadecanoyl-ACP  (cytosol)
   Genes: AAA028G02_CDS_2353

170. 1-tetradecanoyl-sn-glycerol 3-phosphate O-acyltransferase (n-C14:0), EC 2.3.1.51
   Myristoyl-ACP + 1-tetradecanoyl-sn-glycerol 3-phosphate -> ACP + 1,2-ditetradecanoyl-sn-glycerol 3-phosphate  (cytosol)
   Genes: AAA028G02_CDS_2118 or AAA028G02_CDS_2177 or AAA028G02_CDS_2194

171. fatty-acid--CoA ligase (hexadecenoate), peroxisomal
   hexadecenoate -> Hexadecenoyl-CoA  (cytosol)
   Genes: AAA028G02_CDS_2173 or AAA028G02_CDS_1777

172. 4-Hydroxy-L-glutamate:2-oxoglutarate aminotransferase, EC 2.6.1.23
   4-Hydroxy-L-glutamate <-> 4-Hydroxy-2-oxoglutarate  (cytosol)
   Genes: AAA028G02_CDS_2451

173. isopentadecanoyl-lipoteichoic acid synthesis (n=24), linked, N-acetylglucosamine substituted, EC 2.7.8.-
   24 UDP-N-acetylglucosamine + Isopentadecanoyllipoteichoic acid (n=24), linked, unsubstituted <-> 24 UDP + Isopentadecanoyllipoteichoic acid (n=24), linked, N-acetyl-D-glucosamine  (cytosol)
   Genes: AAA028G02_CDS_2020

174. O-Succinylbenzoyl-CoA 1,4-dihydroxy-2-naphthoate-lyase, EC 4.1.3.36
   Succinylbenzoyl-CoA -> 1-4-Dihydroxy-2-naphthoate  (cytosol)
   Genes: AAA028G02_CDS_1595

175. (S)-2-methylbutanoyl-CoA:oxygen 2,3-oxidoreductase, EC 1.3.99.2
   2 2-Methylbutyryl-CoA -> 2 Tiglyl-CoA  (cytosol)
   Genes: AAA028G02_CDS_1815

176. fumarate reductase, EC 1.3.99.1
   Fumarate + Menaquinol 8 <-> Succinate + Menaquinone 8  (cytosol)
   Genes: (AAA028G02_CDS_1945 and AAA028G02_CDS_1944) or AAA028G02_CDS_1944

177. fumarate reductase, EC 1.3.99.1
   Fumarate + 2-Demethylmenaquinol 8 <-> Succinate + 2-Demethylmenaquinone 8  (cytosol)
   Genes: (AAA028G02_CDS_1945 and AAA028G02_CDS_1944) or AAA028G02_CDS_1944

178. NADH dehydrogenase (demethylmenaquinone-8 & 0 protons), EC 1.6.5.2, 1.6.5.3
   2-Demethylmenaquinone 8 -> 2-Demethylmenaquinol 8  (cytosol)
   Genes: AAA028G02_CDS_1848

179. Nitrate reductase (Menaquinol-8)
   Menaquinol 8 <-> Menaquinone 8  (cytosol)
   Genes: AAA028G02_CDS_2370 and AAA028G02_CDS_2373 and AAA028G02_CDS_2371 and AAA028G02_CDS_2372

180. NADH dehydrogenase (menaquinone-8 & 0 protons), EC 1.6.5.3
   Menaquinone 8 -> Menaquinol 8  (cytosol)
   Genes: AAA028G02_CDS_1848

181. cytochrome oxidase bd (menaquinol-8: 2 protons)
   Menaquinol 8 -> Menaquinone 8  (cytosol)
   Genes: AAA028G02_CDS_2124 or AAA028G02_CDS_2125 or AAA028G02_CDS_2215 or AAA028G02_CDS_2216

182. L-Lactate dehydrogenase (menaquinone), EC 1.1.2.3
   L-Lactate + Menaquinone 8 -> Pyruvate + Menaquinol 8  (cytosol)
   Genes: AAA028G02_CDS_1556

183. dihydroorotic acid (menaquinone-8), EC 1.3.3.1
   S-Dihydroorotate + Menaquinone 8 -> Orotate + Menaquinol 8  (cytosol)
   Genes: AAA028G02_CDS_2273 and AAA028G02_CDS_2274

184. hydrogen peroxide reductase (thioredoxin), EC 1.11.1.-
   trdrd -> trdox  (cytosol)
   Genes: AAA028G02_CDS_1912

185. peptide-methionine:thioredoxin-disulfide S-oxidoreductase, EC 1.8.4.12
   trdox + Peptide-L-methionine <-> trdrd + Peptide-L-methionine (R)-S-oxide  (cytosol)
   Genes: AAA028G02_CDS_2597

186. Acetyl-CoA:carbon-dioxide ligase (ADP-forming), EC 6.4.1.2
   Acetyl-CoA + Carboxybiotin-carboxyl-carrier protein -> Malonyl-CoA + Holo-[carboxylase]  (cytosol)
   Genes: AAA028G02_CDS_2489 and AAA028G02_CDS_2489

187. biotin-carboxyl-carrier-protein:carbon-dioxide ligase (ADP-forming), EC 6.3.4.14
   Holo-[carboxylase] <-> Carboxybiotin-carboxyl-carrier protein  (cytosol)
   Genes: AAA028G02_CDS_2492 and AAA028G02_CDS_2492 and unknown genes